GCF_020709465.1 (pascalaldo/bigg_models_data): Fatty Acid Degradation
Organism: an organism or community that the file does not name
5 reactions and 1 gene.
The model file names no subsystems; reactions are grouped by the subsystem or pathway that their identifiers have in BiGG, VMH, KEGG or MetaCyc, so a group may be only a fragment of its pathway.

1. Acyl-CoA dehydrogenase (butanoyl-CoA) (ACOAD1), EC 1.3.1.44, 1.3.1.9, 1.3.99.2
   Crotonoyl-CoA + H+ + NADH → Butanoyl-CoA + NAD+  (cytosol)
   Genes: CLOINNGCF_020709465_10695

2. Acyl-CoA dehydrogenase (hexanoyl-CoA) (ACOAD2), EC 1.3.1.44
   H+ + Trans-Hex-2-enoyl-CoA + NADH ⇌ Hexanoyl-CoA (n-C6:0CoA) + NAD+  (cytosol)
   Genes: CLOINNGCF_020709465_10695

3. Acyl-CoA dehydrogenase (octanoyl-CoA) (ACOAD3), EC 1.3.99.3
   NAD+ + Octanoyl-CoA (n-C8:0CoA) ⇌ H+ + NADH + Trans-Oct-2-enoyl-CoA  (cytosol)
   Genes: CLOINNGCF_020709465_10695

4. Fatty acid  CoA ligase  tetradecanoate (FACOAL140)
   ATP + CoA + Tetradecanoate (n-C14:0) → AMP + Diphosphate + Tetradecanoyl-CoA (n-C14:0CoA)  (cytosol)

5. Acyl-CoA dehydrogenase (tetradecanoyl-CoA) (ACOAD6), EC 1.3.99.3
   NAD+ + Tetradecanoyl-CoA (n-C14:0CoA) ⇌ H+ + NADH + Trans-Tetradec-2-enoyl-CoA  (cytosol)
   Genes: CLOINNGCF_020709465_10695